Inositol phosphate metabolism in Odoribacter splanchnicus
Subsystem of 28118.6 (emmamglass/PATHGENN), a genome-scale metabolic model of Odoribacter splanchnicus. It holds 4 reactions and 4 genes.
The model file names no subsystems; reactions are grouped by the subsystem or pathway that their identifiers have in BiGG, VMH, KEGG or MetaCyc, so a group may be only a fragment of its pathway.
Gene identifiers with a prefix, such as bfa:Bfae_00380, appear to be sequence matches in KEGG and can belong to other species.

- (+)-chiro-inositol + NAD ⇌ (2R,3R,4S,5S,6R)-2,3,4,5,6-pentahydroxycyclohexanone + NADH + H+ in the cytosol. D-Chiro-Inositol:Nad+ Oxidoreductase (EC 1.1.1.18, 1.1.1.369), encoded by bfa:Bfae_00380 or pet:PEIBARAKI_5941.
- scyllo-Inositol + NADP ⇌ NADPH + H+ + 2-Inosose in the cytosol. scyllo-inositol:NADP+ oxidoreductase (EC 1.1.1.-, 1.1.1.371), encoded by osp:Odosp_2769.
- Inositol 1-phosphate + H2O → Phosphate + L-Inositol in the cytosol. 1D-myo-Inositol 1-phosphate phosphohydrolase (EC 3.1.3.25), encoded by osp:Odosp_0598.
- Inositol 4-phosphate + H2O → Phosphate + L-Inositol in the cytosol. 1D-myo-Inositol 4-phosphate phosphohydrolase (EC 3.1.3.25), encoded by osp:Odosp_0598.

Genes: bfa:Bfae_00380, pet:PEIBARAKI_5941, osp:Odosp_2769, osp:Odosp_0598